Propanoate metabolism in Gynuella sunshinyii YC6258
Subsystem of KBase model GCF_000940805.1, a genome-scale metabolic model of Gynuella sunshinyii YC6258. It holds 11 reactions and 11 genes.
The model file names no subsystems; reactions are grouped by the subsystem or pathway that their identifiers have in BiGG, VMH, KEGG or MetaCyc, so a group may be only a fragment of its pathway.

reaction | equation | compartment | EC | gene rule | PMID
rxn00671_c0: 2-Methyl-3-oxopropanoate:NAD+ oxidoreductase (CoA-propanoylating) | NAD + CoA + 3-Oxo-2-methylpropanoate <-> NADH + CO2 + Propionyl-CoA | cytosol | 1.2.1.27 | YC6258_RS06000 or (YC6258_RS02715 and YC6258_RS24030) | -
rxn00679_c0: propanoyl-CoA:oxaloacetate C-propanoyltransferase (thioester-hydrolysing, 1-carboxyethyl-forming) | H2O + Oxaloacetate + Propionyl-CoA -> CoA + H+ + 2-Methylcitrate | cytosol | 2.3.3.5, 4.1.3.31 | YC6258_RS11895 | -
rxn03060_c0: 2-Hydroxybutane-1,2,3-tricarboxylate hydro-lyase | 2-Methylcitrate <-> H2O + cis-2-Methylaconitate | cytosol | 4.2.1.79 | YC6258_RS11900 | -
rxn04794_c0: propanoyl-CoA:formate C-propanoyltransferase | CoA + 2-Oxobutyrate <-> Formate + Propionyl-CoA | cytosol | 2.3.1.-, 2.3.1.54 | YC6258_RS23825 | -
rxn00670_c0: propanoyl-CoA:phosphate propanoyltransferase | Phosphate + Propionyl-CoA <-> CoA + Propionyl phosphate | cytosol | 2.3.1.-, 2.3.1.222, 2.3.1.8 | YC6258_RS11625 | -
rxn00985_c0: ATP:propanoate phosphotransferase | ATP + Propionate <-> ADP + Propionyl phosphate | cytosol | 2.7.2.1, 2.7.2.15 | YC6258_RS11630 | -
rxn00669_c0: Propanoate:CoA ligase (ADP-forming) | ATP + CoA + Propionate <-> ADP + Phosphate + Propionyl-CoA | cytosol | 6.2.1.13 | YC6258_RS21765 | -
rxn00289_c0: (2S,3R)-3-hydroxybutane-1,2,3-tricarboxylate pyruvate-lyase (succinate-forming) | Methylisocitrate <-> Pyruvate + Succinate | cytosol | 4.1.3.30 | YC6258_RS11890 | -
rxn00748_c0: glycerone-phosphate phosphate-lyase (methylglyoxal-forming) | Glycerone-phosphate -> Phosphate + 2-Oxopropanal | cytosol | 4.2.3.3 | YC6258_RS12890 | -
rxn00986_c0: ATP:propanoate adenylyltransferase | PPi + Propionyladenylate -> ATP + Propionate | cytosol | 6.2.1.1, 6.2.1.17 | YC6258_RS21765 | -
rxn00675_c0: Propionyladenylate:CoA propionyltransferase | CoA + Propionyladenylate -> AMP + H+ + Propionyl-CoA | cytosol | 6.2.1.1, 6.2.1.17 | YC6258_RS21765 | -

Genes: YC6258_RS06000, YC6258_RS02715, YC6258_RS24030, YC6258_RS11895, YC6258_RS11890, YC6258_RS23825, YC6258_RS12890, YC6258_RS11625, YC6258_RS21765, YC6258_RS11900, YC6258_RS11630